filtered-Reactions.tbl (DriesClose/Validation-PaRMMoSaHN): superoxide radicals degradation
Organism: an organism or community that the file does not name
3 reactions and 1 gene.

1. hydrogen-peroxide:hydrogen-peroxide oxidoreductase (rxn00006_c0), EC 1.11.1.6, 1.11.1.21
   2 H2O2 -> 2 H2O + O2  (cytosol)
   Genes: BPNJPA_04560

2. methanol:hydrogen-peroxide oxidoreductase (rxn00427_c0), EC 1.11.1.6, 1.11.1.21
   H2O2 + Methanol -> 2 H2O + Formaldehyde  (cytosol)
   Genes: BPNJPA_04560

3. Hydorogen-peroxide:hydrogen-peroxide oxidoreductase (rxn11962_c0), EC 1.11.1.6, 1.11.1.21
   4 O2 + 2 3-Hydroxyanthranilate -> 2 H+ + 2 H2O2 + 2 O2- + Cinnavalininate  (cytosol)
   Genes: BPNJPA_04560